Cardiolipin Biosynthesis CL(i-13:0/a-13:0/i-16:0/i-20:0)[rac] (SMP0408909)

Organism: Mus musculus
Category: Metabolite Pathway / Metabolic

Description
Cardiolipin (CL) is an important component of the inner mitochondrial membrane where it constitutes about 20% of the total lipid composition. It is essential for the optimal function of numerous enzymes that are involved in mitochondrial energy metabolism (Wikipedia). Cardiolipin biosynthesis occurs mainly in the mitochondria, but there also exists an alternative synthesis route for CDP-diacylglycerol that takes place in the endoplasmic reticulum. This second route may supplement this pathway. All membrane-localized enzymes are coloured dark green in the image. First, dihydroxyacetone phosphate (or glycerone phosphate) from glycolysis is used by the cytosolic enzyme glycerol-3-phosphate dehydrogenase [NAD(+)] to synthesize sn-glycerol 3-phosphate. Second, the mitochondrial outer membrane enzyme glycerol-3-phosphate acyltransferase esterifies an acyl-group to the sn-1 position of sn-glycerol 3-phosphate to form 1-acyl-sn-glycerol 3-phosphate (lysophosphatidic acid or LPA). Third, the enzyme 1-acyl-sn-glycerol-3-phosphate acyltransferase converts LPA into phosphatidic acid (PA or 1,2-diacyl-sn-glycerol 3-phosphate) by esterifying an acyl-group to the sn-2 position of the glycerol backbone. PA is then transferred to the inner mitochondrial membrane to continue cardiolipin synthesis. Fourth, magnesium-dependent phosphatidate cytidylyltransferase catalyzes the conversion of PA into CDP-diacylglycerol. Fifth, CDP-diacylglycerol--glycerol-3-phosphate 3-phosphatidyltransferase synthesizes phosphatidylglycerophosphate (PGP). Sixth, phosphatidylglycerophosphatase and protein-tyrosine phosphatase dephosphorylates PGP to form phosphatidylglycerol (PG). Last, cardiolipin synthase catalyzes the synthesis of cardiolipin by transferring a phosphatidyl group from a second CDP-diacylglycerol to PG. It requires a divalent metal cation cofactor.

Proteins
Glycerol-3-phosphate dehydrogenase [NAD(+)], cytoplasmic (Gpd1, P13707); Glycerol-3-phosphate dehydrogenase [NAD(+)], cytoplasmic (Gpd1, Q5DTS5); 1-Acyl-sn-glycerol-3-phosphate acyltransferase epsilon (Agpat5, Q9D1E8); 1-acyl-sn-glycerol-3-phosphate acyltransferase epsilon (Agpat5, Q8CGN6); Phosphatidate cytidylyltransferase 2 (Cds2, Q99L43); Phosphatidate cytidylyltransferase 2 (Cds2, Q6NSU1); CDP-diacylglycerol--glycerol-3-phosphate 3-phosphatidyltransferase, mitochondrial (Pgs1, Q8BHF7); CDP-diacylglycerol--glycerol-3-phosphate 3-phosphatidyltransferase, mitochondrial (Pgs1, Q8R4R7); Phosphatidylglycerophosphatase and protein-tyrosine phosphatase 1 (Ptpmt1, Q66GT5); Phosphatidylglycerophosphatase and protein-tyrosine phosphatase 1 (Ptpmt1, Q9D622); Glycerol-3-phosphate acyltransferase; Cardiolipin synthase

Genes in the diagram
Gpam, Crls1

Metabolites
Anteisotridecanoyl-CoA; CDP-DG(i-13:0/a-13:0); CDP-DG(i-16:0/i-20:0); Coenzyme A; Cytidine monophosphate; Cytidine triphosphate; Dihydroxyacetone phosphate; Glycerol 3-phosphate; Hydrogen Ion; Isotridecanoyl-CoA; LysoPA(i-13:0/0:0); NAD; NADH; PA(i-13:0/a-13:0); PG(16:0/16:0); PGP(i-13:0/a-13:0); Phosphate; Pyrophosphate; Water

Reactions among these elements
1. Dihydroxyacetone phosphate + NADH => Glycerol 3-phosphate + NAD; catalysed by Glycerol-3-phosphate dehydrogenase [NAD(+)], cytoplasmic (Gpd1)
2. Isotridecanoyl-CoA + Glycerol 3-phosphate => Coenzyme A + LysoPA(i-13:0/0:0); catalysed by Glycerol-3-phosphate acyltransferase
3. LysoPA(i-13:0/0:0) + Anteisotridecanoyl-CoA => PA(i-13:0/a-13:0) + Coenzyme A; catalysed by 1-Acyl-sn-glycerol-3-phosphate acyltransferase epsilon
4. Cytidine triphosphate + PA(i-13:0/a-13:0) => Pyrophosphate + CDP-DG(i-13:0/a-13:0); catalysed by Phosphatidate cytidylyltransferase 2
5. CDP-DG(i-13:0/a-13:0) + Glycerol 3-phosphate => PGP(i-13:0/a-13:0) + Cytidine monophosphate; catalysed by CDP-diacylglycerol--glycerol-3-phosphate 3-phosphatidyltransferase, mitochondrial

References
PMID 3027100, PMID 3755721, PMID 3015943, PMID 1721057, PMID 16682971, PMID 16141072